Alanine, aspartate and glutamate metabolism - Pseudomonas chlororaphis subsp. aurantiaca
KEGG pathway pcp00250
Organism: Pseudomonas chlororaphis subsp. aurantiaca (Prokaryotes > Bacteria > other Gammaproteobacteria > Pseudomonas)
Projected from a reference pathway through KEGG orthologs, so not all of it need apply to this organism.
Class: Metabolism > Amino acid metabolism

GABA (gamma-Aminobutyrate) shunt (module M00027, partly present)
(1) L-Glutamate => 4-Aminobutanoate. Reaction R00261. No gene is listed for this step.
(2) 4-Aminobutanoate <=> Succinate semialdehyde. 4-Aminobutanoate + 2-Oxoglutarate <=> Succinate semialdehyde + L-Glutamate (R01648, EC 2.6.1.19). Catalysed by 4-aminobutyrate aminotransferase / (S)-3-amino-2-methylpropionate transaminase / 5-aminovalerate transaminase: JM49_06785; 5-aminovalerate/4-aminobutyrate aminotransferase: JM49_29495.
(3) Succinate semialdehyde => Succinate. Succinate semialdehyde + NAD+ + H2O <=> Succinate + NADH + H+ (R00713, EC 1.2.1.16). Catalysed by succinate-semialdehyde dehydrogenase / glutarate-semialdehyde dehydrogenase: gabD (JM49_29500). Alternatively: Succinate semialdehyde + NADP+ + H2O <=> Succinate + NADPH + H+ (R00714, EC 1.2.1.16, 1.2.1.79). Catalysed by succinate-semialdehyde dehydrogenase / glutarate-semialdehyde dehydrogenase: gabD.

Further reactions
- L-Glutamate <=> Ammonia + 2-Oxoglutarate. L-Glutamate + NAD+ + H2O <=> 2-Oxoglutarate + Ammonia + NADH + H+ (R00243, EC 1.4.1.2). Catalysed by glutamate dehydrogenase: JM49_16720.
- L-Glutamate <=> Ammonia + 2-Oxoglutarate. L-Glutamate + NADP+ + H2O <=> 2-Oxoglutarate + Ammonia + NADPH + H+ (R00248, EC 1.4.1.13, 1.4.1.4). Catalysed by glutamate dehydrogenase (NADP+): JM49_04585; glutamate synthase (NADPH) large chain: gltB (JM49_28075); glutamate synthase (NADPH) small chain: JM49_28070.
- L-Glutamine + 2-Oxoglutarate => L-Glutamate. 2 L-Glutamate + NADP+ <=> L-Glutamine + 2-Oxoglutarate + NADPH + H+ (R00114, EC 1.4.1.13). Catalysed by glutamate synthase (NADPH) large chain: gltB; glutamate synthase (NADPH) small chain: JM49_28070.
- L-Glutamate => L-Glutamine. ATP + L-Glutamate + Ammonia <=> ADP + Orthophosphate + L-Glutamine (R00253, EC 6.3.1.2). Catalysed by glutamine synthetase: JM49_01710, JM49_01720, JM49_08420, JM49_18670, JM49_19100, JM49_19620, glnA (JM49_28410).
- L-Glutamine => Ammonia + L-Glutamate. L-Glutamine + H2O <=> L-Glutamate + Ammonia (R00256, EC 3.5.1.2, 3.5.1.38, 6.3.5.5). Catalysed by glutaminase: JM49_16160; carbamoyl-phosphate synthase large subunit: carB (JM49_26165); carbamoyl-phosphate synthase small subunit: JM49_26170; glutamin-(asparagin-)ase: JM49_20000.
- L-Glutamine => Carbamoyl phosphate. 2 ATP + L-Glutamine + HCO3- + H2O <=> 2 ADP + Orthophosphate + L-Glutamate + Carbamoyl phosphate (R00575, EC 6.3.5.5). Catalysed by carbamoyl-phosphate synthase large subunit: carB; carbamoyl-phosphate synthase small subunit: JM49_26170.
- 2-Oxoglutaramate => 2-Oxoglutarate. 2-Oxoglutaramate + H2O <=> 2-Oxoglutarate + Ammonia (R00269, EC 3.5.1.3). Catalysed by omega-amidase: JM49_06520.
- L-Glutamine => D-Glucosamine 6-phosphate. L-Glutamine + D-Fructose 6-phosphate <=> L-Glutamate + D-Glucosamine 6-phosphate (R00768, EC 2.6.1.16). Catalysed by glutamine---fructose-6-phosphate transaminase (isomerizing): JM49_00095, JM49_24895.
- L-Glutamine => 5-Phosphoribosylamine. 5-Phosphoribosylamine + Diphosphate + L-Glutamate <=> L-Glutamine + 5-Phospho-alpha-D-ribose 1-diphosphate + H2O (R01072, EC 2.4.2.14). Catalysed by amidophosphoribosyltransferase: JM49_20105.
- (S)-1-Pyrroline-5-carboxylate <=> L-Glutamate. (S)-1-Pyrroline-5-carboxylate + NAD+ + 2 H2O <=> L-Glutamate + NADH + H+ (R00707, EC 1.2.1.88). Catalysed by RHH-type transcriptional regulator, proline utilization regulon repressor / proline dehydrogenase / delta 1-pyrroline-5-carboxylate dehydrogenase: putA (JM49_27865).
- (S)-1-Pyrroline-5-carboxylate <=> L-Glutamate. (S)-1-Pyrroline-5-carboxylate + NADP+ + 2 H2O <=> L-Glutamate + NADPH + H+ (R00708, EC 1.2.1.88). Catalysed by RHH-type transcriptional regulator, proline utilization regulon repressor / proline dehydrogenase / delta 1-pyrroline-5-carboxylate dehydrogenase: putA.
- L-Alanine <=> Pyruvate. L-Alanine + 2-Oxoglutarate <=> Pyruvate + L-Glutamate (R00258, EC 2.6.1.2). Catalysed by alanine-synthesizing transaminase: JM49_09740.
- 2-Oxosuccinamate => Oxaloacetate. 2-Oxosuccinamate + H2O <=> Oxaloacetate + Ammonia (R00348, EC 3.5.1.3). Catalysed by omega-amidase: JM49_06520.
- L-Aspartate <=> Oxaloacetate. L-Aspartate + 2-Oxoglutarate <=> Oxaloacetate + L-Glutamate (R00355, EC 2.6.1.1). Catalysed by aspartate aminotransferase: JM49_22320.
- L-Aspartate => Oxaloacetate. L-Aspartate + H2O + Oxygen <=> Oxaloacetate + Ammonia + Hydrogen peroxide (R00357, EC 1.4.3.16). Catalysed by L-aspartate oxidase: JM49_23120.
- L-Asparagine => L-Aspartate. L-Asparagine + H2O <=> L-Aspartate + Ammonia (R00485, EC 3.5.1.1, 3.5.1.38). Catalysed by L-asparaginase: JM49_00660; glutamin-(asparagin-)ase: JM49_20000.
- L-Aspartate => Fumarate. L-Aspartate <=> Fumarate + Ammonia (R00490, EC 4.3.1.1). Catalysed by aspartate ammonia-lyase: aspA (JM49_00680).
- L-Aspartate => N6-(1,2-Dicarboxyethyl)-AMP. GTP + IMP + L-Aspartate <=> GDP + Orthophosphate + N6-(1,2-Dicarboxyethyl)-AMP (R01135, EC 6.3.4.4). Catalysed by adenylosuccinate synthase: JM49_27525.
- N6-(1,2-Dicarboxyethyl)-AMP => Fumarate. N6-(1,2-Dicarboxyethyl)-AMP <=> Fumarate + AMP (R01083, EC 4.3.2.2). Catalysed by adenylosuccinate lyase: JM49_11710.
- L-Aspartate => N-Carbamoyl-L-aspartate. Carbamoyl phosphate + L-Aspartate <=> Orthophosphate + N-Carbamoyl-L-aspartate (R01397, EC 2.1.3.2). Catalysed by aspartate carbamoyltransferase catalytic subunit: pyrB (JM49_02165).
- L-Aspartate => N-(L-Arginino)succinate. ATP + L-Citrulline + L-Aspartate <=> AMP + Diphosphate + N-(L-Arginino)succinate (R01954, EC 6.3.4.5). Catalysed by argininosuccinate synthase: JM49_06950.
- N-(L-Arginino)succinate => Fumarate. N-(L-Arginino)succinate <=> Fumarate + L-Arginine (R01086, EC 4.3.2.1). Catalysed by argininosuccinate lyase: JM49_01325.
